AGORA2 Salmonella enterica subsp enterica serovar Newport str CVM 19449: Phenylpropanoid biosynthesis
Organism: Salmonella enterica subsp enterica serovar Newport str CVM 19449
4 reactions and 2 genes.

1. Coniferyl aldehyde:NADP oxidoreductase (CALDHOR)
   Coniferaldehyde + H2O + NADP+ <-> Ferulate + 2 H+ + NADPH  (cytosol)
   Genes: SEEN449_RS28625 or WP_000173208.1

2. Coniferyl aldehyde:NAD oxidoreductase (CALDOR)
   Coniferaldehyde + H2O + NAD+ <-> Ferulate + 2 H+ + NADH  (cytosol)
   Genes: SEEN449_RS28625 or WP_000173208.1

3. sinapoyl aldehyde:NADP oxidoreductase (SALDOR)
   H2O + NADP+ + Sinapaldehyde <-> 2 H+ + NADPH + Sinapate  (cytosol)
   Genes: WP_000173208.1 or SEEN449_RS28625

4. sinapoyl aldehyde:NAD oxidoreductase (SPLALDOR)
   H2O + NAD+ + Sinapaldehyde <-> 2 H+ + NADH + Sinapate  (cytosol)
   Genes: SEEN449_RS28625 or WP_000173208.1

Genes: SEEN449_RS28625, WP_000173208.1